AGORA2 Staphylococcus epidermidis NIH06004: Vitamin B12 metabolism
Organism: Staphylococcus epidermidis NIH06004
11 reactions and 7 genes.

1. Cobinamide adenyltransferase, EC 2.5.1.17
   ATP + Cobinamide + H+ ⇌ Adenosyl cobinamide + triphosphate(5-)  (cytosol)

2. Adenosyl cobinamide kinase, EC 2.7.1.156
   Adenosyl cobinamide + ATP → Adenosyl cobinamide phosphate + ADP + H+  (cytosol)
   Genes: HMPREF1389_RS11525 or EQW00_RS03080 [WP_002456635.1]

3. Adenosyl cobinamide phosphate guanyltransferase, EC 2.7.1.156
   Adenosyl cobinamide phosphate + GTP + H+ → Adenosine-GDP-cobinamide + Diphosphate  (cytosol)

4. Adenosylcobalamin 5-phosphate synthase, EC 3.1.3.73
   Adenosine-GDP-cobinamide + N1-(alpha-D-ribosyl)-5,6-dimethylbenzimidazole → Adenosylcobalamin + GMP + H+  (cytosol)

5. Adenosyl cobinamide kinase (GTP), EC 2.7.1.156
   Adenosyl cobinamide + GTP → Adenosyl cobinamide phosphate + GDP + H+  (cytosol)
   Genes: HMPREF1389_RS11525 or EQW00_RS03080 [WP_002456635.1]

6. Oxygen Independent coproporphyrinogen-III oxidase, EC 1.3.99.22
   2 S-Adenosyl-L-methionine + Coproporphyrinogen III → 2 CO2 + 2 5-Deoxyadenosine + 2 L-methionine + Protoporphyrinogen IX  (cytosol)

7. alpha-ribazole 5-phosphate phosphatase, EC 3.1.3.-
   N1-(5-Phospho-alpha-D-ribosyl)-5,6-dimethylbenzimidazole + H2O → phosphate + N1-(alpha-D-ribosyl)-5,6-dimethylbenzimidazole  (cytosol)

8. S adenosyl L methionine uroporphyrinogen III C methyltransferase
   S-Adenosyl-L-methionine + Uroporphyrinogen III ⇌ S-Adenosyl-L-homocysteine + H+ + Precorrin 1  (cytosol)
   Genes: HMPREF1389_RS11260 or HMPREF1389_RS10355

9. S adenosyl L methionine precorrin 1 C methyltransferase
   S-Adenosyl-L-methionine + Precorrin 1 ⇌ S-Adenosyl-L-homocysteine + dihydrosirohydrochlorin  (cytosol)
   Genes: HMPREF1389_RS11260 or HMPREF1389_RS10355

10. sirohydrochlorin dehydrogenase (NAD), EC 1.3.1.76, 2.1.1.107
   dihydrosirohydrochlorin + NAD+ → H+ + NADH + sirohydrochlorin  (cytosol)
   Genes: 1155134.3.214_2.peg or 1155134.3.402_1.peg or 1155134.3.403_2.peg

11. sirohydrochlorin ferrochelatase, EC 2.1.1.107, 1.3.1.76, 4.99.1.4
   Fe2+ + sirohydrochlorin → 3 H+ + Siroheme  (cytosol)

Genes: HMPREF1389_RS11525, EQW00_RS03080, HMPREF1389_RS11260, HMPREF1389_RS10355, 1155134.3.214_2.peg, 1155134.3.402_1.peg, 1155134.3.403_2.peg